A KEGG organism pathway
Organism: Paracoccus sp. AK26 (Prokaryotes > Bacteria > Alphaproteobacteria > Paracoccus)
Derived from the reference map by orthology, which does not show that the pathway is active here.

Genes:
secY (FIU66_10855): preprotein translocase subunit SecY [K03076]
secE (FIU66_11040): preprotein translocase subunit SecE [K03073]
secG (FIU66_11850): preprotein translocase subunit SecG [K03075]
secD (FIU66_04320): protein translocase subunit SecD [K03072]
secF (FIU66_04325): protein translocase subunit SecF [K03074]
yajC (FIU66_04315): preprotein translocase subunit YajC [K03210]
yidC (FIU66_10745): membrane protein insertase YidC [K03217]
secA (FIU66_02585): preprotein translocase subunit SecA [K03070; EC 7.4.2.8]
secB (FIU66_00390): protein-export chaperone SecB [K03071]
FIU66_03230: signal recognition particle protein [K03106; EC 3.6.5.4]
ffs (FIU66_08310): signal recognition particle sRNA small type [K01983]
ftsY (FIU66_07920): signal recognition particle-docking protein FtsY [K03110]
tatA (FIU66_03690): twin-arginine translocase TatA/TatE family subunit [K03116]
tatB (FIU66_03685): twin-arginine translocase subunit TatB [K03117]
tatC (FIU66_03680): twin-arginine translocase subunit TatC [K03118]
lepB (FIU66_02380): signal peptidase I [K03100; EC 3.4.21.89]
FIU66_12650: signal peptidase II [K03101; EC 3.4.23.36]
lspA (FIU66_16460): signal peptidase II [K03101; EC 3.4.23.36]

The pathway described above: Protein export - Paracoccus sp. AK26
KEGG pathway paak03060
Class: Genetic Information Processing > Folding, sorting and degradation
